One subsystem of SRR9219960.asm1 (Gibbons-Lab/2021_microbiome_course_data), a genome-scale metabolic model of an organism or community that the file does not name: 4 reactions and 1 gene.
The model file names no subsystems; reactions are grouped by the subsystem or pathway that their identifiers have in BiGG, VMH, KEGG or MetaCyc, so a group may be only a fragment of its pathway.

reaction | equation | compartment | EC | gene rule | PMID
Alpha-glucuronidase, de-branching xylan | H2O + Xylan (4 backbone units, 1 glcur side chain) <=> D-Glucuronate + Xylotetraose | cytosol | - | - | -
Exo-xylosidase | 3 H2O + Xylotetraose <=> 4 D-Xylose | cytosol | - | k141_26_7 | -
Exo-xylosidase | 2 H2O + Xylotriose <=> 3 D-Xylose | cytosol | - | k141_26_7 | -
Exo-xylosidase | H2O + Xylobiose <=> 2 D-Xylose | cytosol | - | k141_26_7 | -

Subsystem: Xylan Metabolism